Sphingolipid metabolism - Thermotoga maritima Tma100
KEGG pathway tmq00600
Organism: Thermotoga maritima Tma100 (Prokaryotes > Bacteria > Thermotogota > Thermotoga)
The steps and any description are KEGG's general ones. This genome's genes are matched to them by orthology.
Class: Metabolism > Lipid metabolism

[Reactions]
- Digalactosylceramide => Galactosylceramide. Digalactosylceramide + H2O <=> Galactosylceramide + D-Galactose (R04019, EC 3.2.1.22). Catalysed by alpha-galactosidase: THMB_1218.
- Lactosylceramide => Glucosylceramide. Lactosylceramide + H2O <=> Glucosylceramide + D-Galactose (R03355, EC 3.2.1.23). Catalysed by beta-galactosidase: THMB_1219.
- alpha-D-Galactosyl-(1->4)-beta-D-galactosyl-(1->4)-beta-D-glucosyl-(1<->1)-ceramide => Lactosylceramide. alpha-D-Galactosyl-(1->4)-beta-D-galactosyl-(1->4)-beta-D-glucosyl-(1<->1)-ceramide + H2O <=> D-Galactose + Lactosylceramide (R03618, EC 3.2.1.22). Catalysed by alpha-galactosidase: THMB_1218.
